# Ubiquinone and other terpenoid-quinone biosynthesis - Pseudomonas sp. MM213
KEGG pathway psmd00130
Organism: Pseudomonas sp. MM213 (Prokaryotes > Bacteria > other Gammaproteobacteria > Pseudomonas)
Genes are placed on KEGG's reference pathway by orthology. The organism may not use every step.
Only part of this genome's gene assignments is listed here.
Class: Metabolism > Metabolism of cofactors and vitamins

## Reactions
- 1,4-Dihydroxy-2-naphthoyl-CoA => 1,4-Dihydroxy-2-naphthoate. 1,4-Dihydroxy-2-naphthoyl-CoA + H2O <=> 1,4-Dihydroxy-2-naphthoate + CoA (R07262, EC 3.1.2.28). Catalysed by 1,4-dihydroxy-2-naphthoyl-CoA hydrolase: K5R88_13340.
- 4-Hydroxybenzoate + all-trans-Polyprenyl diphosphate => 4-Hydroxy-3-polyprenylbenzoate. all-trans-Polyprenyl diphosphate + 4-Hydroxybenzoate <=> 4-Hydroxy-3-polyprenylbenzoate + Diphosphate (R05000, EC 2.5.1.39). Catalysed by 4-hydroxybenzoate polyprenyltransferase: ubiA (K5R88_20520).
- 4-Hydroxy-3-polyprenylbenzoate => 2-Polyprenylphenol. 2-Polyprenylphenol + CO2 <=> 4-Hydroxy-3-polyprenylbenzoate (R04985, EC 4.1.1.98). Catalysed by flavin prenyltransferase: ubiX (K5R88_17235).
- 2-Polyprenyl-6-hydroxyphenol => 2-Polyprenyl-6-methoxyphenol. 2-Polyprenyl-6-hydroxyphenol + S-Adenosyl-L-methionine <=> 2-Polyprenyl-6-methoxyphenol + S-Adenosyl-L-homocysteine (R08769, EC 2.1.1.222). Catalysed by 2-polyprenyl-6-hydroxyphenyl methylase / 3-demethylubiquinone-9 3-methyltransferase: ubiG (K5R88_29745).
- 2-Polyprenyl-6-methoxyphenol => 2-Methoxy-6-all-trans-polyprenyl-1,4-benzoquinol. 2-Polyprenyl-6-methoxyphenol + Oxygen <=> 2-Methoxy-6-all-trans-polyprenyl-1,4-benzoquinol + H2O (R12658, EC 1.14.13.-). Catalysed by 2-octaprenyl-6-methoxyphenol hydroxylase: ubiH (K5R88_19470).
- 3-Demethylubiquinol => Ubiquinol. S-Adenosyl-L-methionine + 3-Demethylubiquinol <=> S-Adenosyl-L-homocysteine + Ubiquinol (R12657, EC 2.1.1.64). Catalysed by 2-polyprenyl-6-hydroxyphenyl methylase / 3-demethylubiquinone-9 3-methyltransferase: ubiG.
- Phylloquinone => Phylloquinol. Phylloquinone + NADH + H+ <=> Phylloquinol + NAD+ (R03816, EC 1.6.5.2). Catalysed by NAD(P)H dehydrogenase (quinone): wrbA (K5R88_13470).
- Menaquinone => Menaquinol. Menaquinone + H+ + NADH <=> Menaquinol + NAD+ (R02964, EC 1.6.5.2). Catalysed by NAD(P)H dehydrogenase (quinone): wrbA.
- 4-Hydroxybenzoyl-CoA => 4-Hydroxybenzoate. 4-Hydroxybenzoyl-CoA + H2O <=> 4-Hydroxybenzoate + CoA (R01301, EC 3.1.2.23). Catalysed by 4-hydroxybenzoyl-CoA thioesterase: ybgC (K5R88_14345).
- 2-Polyprenyl-6-methoxyphenol + Oxygen <=> 2-Polyprenyl-6-methoxy-1,4-benzoquinone + H2O (R08773, EC 1.14.13.-). Catalysed by 2-octaprenyl-6-methoxyphenol hydroxylase: ubiH.
